iHBEC (MSBIDynamics/HMPV-Host-VBOF): N-Glycan Degradation
Organism: Homo sapiens
11 reactions and 10 genes.
The model file names no subsystems; reactions are grouped by the subsystem or pathway that their identifiers have in BiGG, VMH, KEGG or MetaCyc, so a group may be only a fragment of its pathway.

1. Alpha-fucosidase, extracellular
   H2O + PA6 => L-Fucose + De-Fuc form of PA6  (extracellular space)
   Genes: FUCA2
   MetaNetX MNXR99684

2. Glycosylasparaginase, lysosomal
   H2O + N-Acetyl-beta-D-glucosaminyl-1,2-alpha-D-mannosyl-1,3-(N-acetyl-beta-D-glucosaminyl-1,2-alpha-D-mannosyl-1,6)-(N-acetyl-beta-D-glucosaminyl-1,4)-beta-D-mannosyl-1,4-N-acetyl-beta-D-glucosaminyl-R => Asn X Ser FSLASH Thr l + N2m2nmasn (w/o peptide linkage)  (lysosome)
   Genes: AGA
   MetaNetX MNXR100043

3. Endo-beta-N-acetylglucosaminidase, lysosomal
   H2O + N2m2nmasn (w/o peptide linkage) => N-Acetyl-D-glucosamine + Reducing GlcNAc removed form of n2m2nmasn (w/o peptide)  (lysosome)
   MetaNetX MNXR97920

4. Beta-N-acetylhexosaminidase, lysosomal
   3 H2O + Reducing GlcNAc removed form of n2m2nmasn (w/o peptide) => 3 N-Acetyl-D-glucosamine + (alpha-D-mannosyl)2-beta-D-mannosyl-N-acetylglucosamine  (lysosome)
   Genes: (HEXB and HEXA) or HEXB or HEXA
   MetaNetX MNXR95627

5. Alpha-mannosidase, lysosomal
   2 H2O + (alpha-D-mannosyl)2-beta-D-mannosyl-N-acetylglucosamine => 2 D-Mannose + Beta-1,4-mannose-N-acetylglucosamine  (lysosome)
   Genes: MAN2B1
   MetaNetX MNXR96148

6. Beta-mannosidase, lysosomal
   H2O + Beta-1,4-mannose-N-acetylglucosamine => N-Acetyl-D-glucosamine + D-Mannose  (lysosome)
   Genes: MANBA
   MetaNetX MNXR96372

7. Glycosylasparaginase, lysosomal
   H2O + De-Fuc form of PA6 => Asn X Ser FSLASH Thr l + De-Fuc form of PA6 (w/o peptide linkage)  (lysosome)
   Genes: AGA
   MetaNetX MNXR100045

8. Endo-beta-N-acetylglucosaminidase, lysosomal
   H2O + De-Fuc form of PA6 (w/o peptide linkage) => N-Acetyl-D-glucosamine + De-Fuc, reducing GlcNAc removed form of PA6 (w/o peptide linkage)  (lysosome)
   MetaNetX MNXR97919

9. Sialidase, lysosomal
   2 H2O + De-Fuc, reducing GlcNAc removed form of PA6 (w/o peptide linkage) => 2 N-Acetylneuraminate + De-Fuc, reducing GlcNAc removed, de-Sia form of PA6 (w/o peptide linkage)  (lysosome)
   Genes: GALNS and NEU1 and GLB1 and CTSA
   MetaNetX MNXR104385

10. Beta-galactosidase, lysosomal
   2 H2O + De-Fuc, reducing GlcNAc removed, de-Sia form of PA6 (w/o peptide linkage) => 2 D-Galactose + De-Fuc, reducing GlcNAc removed, de-Sia, de-Gal form of PA6 (w/o peptide linkage)  (lysosome)
   Genes: (GLB1 and CTSA and NEU1 and GALNS) or (CTSA and GLB1)
   MetaNetX MNXR99944

11. Beta-N-acetylhexosaminidase, lysosomal
   2 H2O + De-Fuc, reducing GlcNAc removed, de-Sia, de-Gal form of PA6 (w/o peptide linkage) => 2 N-Acetyl-D-glucosamine + (alpha-D-mannosyl)2-beta-D-mannosyl-N-acetylglucosamine  (lysosome)
   Genes: (HEXB and HEXA) or HEXA or HEXB
   MetaNetX MNXR95629